# Sulfur metabolism - Selenomonas sp. oral taxon 136
KEGG pathway selo00920
Organism: Selenomonas sp. oral taxon 136 (Prokaryotes > Bacteria > other Bacillota > Selenomonas)
Derived from the reference map by orthology, which does not show that the pathway is active here.
Class: Metabolism > Energy metabolism

## Cysteine biosynthesis, serine => cysteine (module M00021, complete in this genome)
1) L-Serine => O-Acetyl-L-serine. L-Serine + Acetyl-CoA <=> O-Acetyl-L-serine + CoA (R00586, EC 2.3.1.30). Catalysed by serine O-acetyltransferase: AXE86_10525.
2) O-Acetyl-L-serine + Hydrogen sulfide => L-Cysteine. O-Acetyl-L-serine + Hydrogen sulfide <=> L-Cysteine + Acetate (R00897, EC 2.5.1.47). Catalysed by cysteine synthase: AXE86_03725.

## Further reactions
* 3'-Phosphoadenylyl sulfate => Adenylyl sulfate. 3'-Phosphoadenylyl sulfate + H2O <=> Adenylyl sulfate + Orthophosphate (R00508, EC 3.1.3.7). Catalysed by bifunctional oligoribonuclease and PAP phosphatase NrnA: AXE86_02025.
* O-Succinyl-L-homoserine + Hydrogen sulfide => Succinate + L-Homocysteine. O-Succinyl-L-homoserine + Hydrogen sulfide <=> L-Homocysteine + Succinate (R01288, EC 2.5.1.48). Catalysed by cystathionine gamma-synthase: AXE86_03715.
* L-Homoserine => O-Succinyl-L-homoserine. Succinyl-CoA + L-Homoserine <=> CoA + O-Succinyl-L-homoserine (R01777, EC 2.3.1.46). Catalysed by homoserine O-succinyltransferase/O-acetyltransferase: AXE86_03475.

## Modules complete in this genome
* Cysteine biosynthesis, serine => cysteine (M00021)
